Primary bile acid biosynthesis in Bacillus subtilis subsp. natto (strain BEST195)
Subsystem of Path2Models BMID000000142630, a genome-scale metabolic model of Bacillus subtilis subsp. natto (strain BEST195). It holds 2 reactions and 1 gene.
The model assigns no subsystems; reactions are grouped by the KEGG pathway of their KEGG reaction, so a group may be only a fragment of its pathway. Arrows are two-way because the pipeline did not curate directions.

1. Glycocholate amidohydrolase (MNXR5927_i), EC 3.5.1.24
   glycocholate + H2O <-> glycine + cholate  (intracellular)
   Genes: BSNT_06064

2. Taurocholate amidohydrolase (MNXR35763_i), EC 3.5.1.24
   H2O + Taurocholate <-> taurine + cholate  (intracellular)
   Genes: BSNT_06064